# Glycerophospholipid metabolism - Desulfitobacterium hafniense Y51
KEGG pathway dsy00564
Organism: Desulfitobacterium hafniense Y51 (Prokaryotes > Bacteria > Clostridia > Desulfitobacterium)
Projected from a reference pathway through KEGG orthologs, so not all of it need apply to this organism.
Class: Metabolism > Lipid metabolism

[Phosphatidylethanolamine (PE) biosynthesis, PA => PS => PE (module M00093, complete in this genome)]
1) Phosphatidate => CDP-diacylglycerol. CTP + Phosphatidate <=> Diphosphate + CDP-diacylglycerol (R01799, EC 2.7.7.41). Catalysed by phosphatidate cytidylyltransferase: DSY2541.
2) CDP-diacylglycerol => Phosphatidylserine. CDP-diacylglycerol + L-Serine <=> CMP + Phosphatidylserine (R01800, EC 2.7.8.8). Catalysed by CDP-diacylglycerol---serine O-phosphatidyltransferase: DSY1871.
3) Phosphatidylserine => Phosphatidylethanolamine. Phosphatidylserine <=> Phosphatidylethanolamine + CO2 (R02055, EC 4.1.1.65). Catalysed by phosphatidylserine decarboxylase: DSY2396.

[Further reactions]
1,2-Diacyl-sn-glycerol => Phosphatidate. ATP + 1,2-Diacyl-sn-glycerol <=> ADP + Phosphatidate (R02240, EC 2.7.1.107). Catalysed by diacylglycerol kinase (ATP): DSY3108.
sn-Glycerol 3-phosphate <=> Glycerone phosphate. sn-Glycerol 3-phosphate + NAD+ <=> Glycerone phosphate + NADH + H+ (R00842, EC 1.1.1.94). Catalysed by glycerol-3-phosphate dehydrogenase (NAD(P)+): DSY2249.
1-Acyl-sn-glycerol 3-phosphate => Phosphatidate. Phosphatidate + CoA <=> 1-Acyl-sn-glycerol 3-phosphate + Acyl-CoA (R02241, EC 2.3.1.51). Catalysed by 1-acyl-sn-glycerol-3-phosphate acyltransferase: DSY2256.
sn-Glycerol 3-phosphate <=> Glycerone phosphate. sn-Glycerol 3-phosphate + NADP+ <=> Glycerone phosphate + NADPH + H+ (R00844, EC 1.1.1.94). Catalysed by glycerol-3-phosphate dehydrogenase (NAD(P)+): DSY2249.
sn-Glycerol 3-phosphate => 1-Acyl-sn-glycerol 3-phosphate. Acyl phosphate + sn-Glycerol 3-phosphate <=> 1-Acyl-sn-glycerol 3-phosphate + Orthophosphate (R12241, EC 2.3.1.275). Catalysed by acyl phosphate:glycerol-3-phosphate acyltransferase: DSY1287, DSY2250.
Ethanolamine <=> Acetaldehyde. Ethanolamine <=> Acetaldehyde + Ammonia (R00749, EC 4.3.1.7). Catalysed by ethanolamine ammonia-lyase large subunit: DSY4962; ethanolamine ammonia-lyase small subunit: DSY4961; ethanolamine utilization protein EutA: DSY4960.
CDP-diacylglycerol => Phosphatidylglycerophosphate. CDP-diacylglycerol + sn-Glycerol 3-phosphate <=> CMP + Phosphatidylglycerophosphate (R01801, EC 2.7.8.5). Catalysed by CDP-diacylglycerol---glycerol-3-phosphate 3-phosphatidyltransferase: DSY1965, DSY2617.
Phosphatidylglycerol => Cardiolipin. 2 Phosphatidylglycerol <=> Cardiolipin + Glycerol (R07390, EC 2.7.8.-). Catalysed by cardiolipin synthase A/B: DSY1693, DSY1832, DSY4076.

[Modules complete in this genome]
Phosphatidylethanolamine (PE) biosynthesis, PA => PS => PE (M00093)
